Glycerolipid metabolism in Lactiplantibacillus plantarum
Subsystem of Lactobacillus plantarum strain P26 (Tjmoutinho/Lactobacillus), a genome-scale metabolic model of Lactiplantibacillus plantarum. It holds 4 reactions and 9 genes.
The model file names no subsystems; reactions are grouped by the subsystem or pathway that their identifiers have in BiGG, VMH, KEGG or MetaCyc, so a group may be only a fragment of its pathway.

1. ATP:glycerol 3-phosphotransferase (rxn00615_c), EC 2.7.1.30
   ATP + Glycerol ⇌ ADP + H+ + Glycerol-3-phosphate  (cytosol)
   Genes: 1590_._330_._peg_._1797 or 1590_._330_._peg_._1871

2. Glycerol:NAD+ oxidoreductase (rxn00763_c), EC 1.1.1.-, 1.1.1.1, 1.1.1.21
   NAD + Glycerol ⇌ NADH + H+ + D-Glyceraldehyde  (cytosol)
   Genes: 1590_._330_._peg_._1907 or 1590_._330_._peg_._2521 or 1590_._330_._peg_._2535 or 1590_._330_._peg_._267 or 1590_._330_._peg_._463

3. D-Glyceraldehyde:NAD+ oxidoreductase (rxn01286_c), EC 1.2.1.3
   H2O + NAD + D-Glyceraldehyde → NADH + 2 H+ + Glycerate  (cytosol)
   Genes: 1590_._330_._peg_._524

4. propane-1,3-diol:NAD+ 1-oxidoreductase (rxn02235_c), EC 1.1.1.202
   NAD + 1,3-Propanediol ⇌ NADH + H+ + 3-Hydroxypropanal  (cytosol)
   Genes: 1590_._330_._peg_._2805 or 1590_._330_._peg_._2805